P1_C10 (Mvgnu/glyclact): Glycolysis
Organism: an organism or community that the file does not name
3 reactions and 2 genes.
The model file names no subsystems; reactions are grouped by the subsystem or pathway that their identifiers have in BiGG, VMH, KEGG or MetaCyc, so a group may be only a fragment of its pathway.

reaction | equation | compartment | EC | gene rule | PMID
2DHGLCK: Dehydrogluconokinase | 2-Dehydro-D-gluconate + ATP + 2 H+ => 6-Phospho-2-dehydro-D-gluconate + ADP | cytosol | 2.7.1.13 | NLLLEJLF_02665 | -
PGLCNDH: Phosphogluconate 2 dehydrogenase | 6-Phospho-2-dehydro-D-gluconate + NADPH <=> 6-Phospho-D-gluconate + 2 H+ + NADP+ | cytosol | 1.1.1.43 | - | -
GAD2ktpp: Gluconate 2 dehydrogenase  periplasm | D-Gluconate [periplasm] + Ubiquinone-8 [cytosol] <=> 2-Dehydro-D-gluconate [periplasm] + Ubiquinol-8 [cytosol] | several | - | NLLLEJLF_04501 | -